A KEGG organism pathway
Organism: Achromobacter sp. PD1 (Prokaryotes > Bacteria > Betaproteobacteria > Achromobacter)
Genes are placed on KEGG's reference pathway by orthology. The organism may not use every step.
Only part of this genome's gene assignments is listed here.

[Reactions]
Glycerol => sn-Glycerol 3-phosphate. ATP + Glycerol <=> ADP + sn-Glycerol 3-phosphate (R00847, EC 2.7.1.30). Catalysed by glycerol kinase: glpK (ACM1PE_26155).
Acyl-[acyl-carrier protein] => Acyl phosphate. Acyl-[acyl-carrier protein] + Orthophosphate <=> Acyl phosphate + Acyl-carrier protein (R12240, EC 2.3.1.274). Catalysed by phosphate acyltransferase: plsX (ACM1PE_03510).

The pathway described above: Glycerolipid metabolism - Achromobacter sp. PD1
KEGG pathway acpd00561
Class: Metabolism > Lipid metabolism
